Riboflavin metabolism - Neisseria meningitidis NZ-05/33 (serogroup B)
KEGG pathway nmz00740
Organism: Neisseria meningitidis NZ-05/33 (serogroup B) (Prokaryotes > Bacteria > Betaproteobacteria > Neisseria)
Projected from a reference pathway through KEGG orthologs, so not all of it need apply to this organism.
Class: Metabolism > Metabolism of cofactors and vitamins

[Riboflavin biosynthesis, plants and bacteria, GTP => riboflavin/FMN/FAD (module M00125, partly present)]
1) GTP => 2,5-Diamino-6-(5-phospho-D-ribosylamino)pyrimidin-4(3H)-one. GTP + 4 H2O <=> Formate + 2,5-Diamino-6-(5-phospho-D-ribosylamino)pyrimidin-4(3H)-one + 2 Orthophosphate (R00425, EC 3.5.4.25). Catalysed by GTP cyclohydrolase II: ribA (NMBNZ0533_1220); 3,4-dihydroxy 2-butanone 4-phosphate synthase / GTP cyclohydrolase II: ribB (NMBNZ0533_1222).
2) 2,5-Diamino-6-(5-phospho-D-ribosylamino)pyrimidin-4(3H)-one => 5-Amino-6-(5'-phosphoribosylamino)uracil. 2,5-Diamino-6-(5-phospho-D-ribosylamino)pyrimidin-4(3H)-one + H2O <=> 5-Amino-6-(5'-phosphoribosylamino)uracil + Ammonia (R03459, EC 3.5.4.26). Catalysed by diaminohydroxyphosphoribosylaminopyrimidine deaminase / 5-amino-6-(5-phosphoribosylamino)uracil reductase: ribD (NMBNZ0533_0510).
3) 5-Amino-6-(5'-phosphoribosylamino)uracil => 5-Amino-6-(5'-phospho-D-ribitylamino)uracil. 5-Amino-6-(5'-phospho-D-ribitylamino)uracil + NADP+ <=> 5-Amino-6-(5'-phosphoribosylamino)uracil + NADPH + H+ (R03458, EC 1.1.1.193). Catalysed by diaminohydroxyphosphoribosylaminopyrimidine deaminase / 5-amino-6-(5-phosphoribosylamino)uracil reductase: ribD.
4) 5-Amino-6-(5'-phospho-D-ribitylamino)uracil => 5-Amino-6-(1-D-ribitylamino)uracil. Reaction R07280. No gene is listed for this step.
5) New starting compound: D-Ribulose 5-phosphate => L-3,4-Dihydroxybutan-2-one 4-phosphate. D-Ribulose 5-phosphate <=> L-3,4-Dihydroxybutan-2-one 4-phosphate + Formate (R07281, EC 4.1.99.12). Catalysed by 3,4-dihydroxy 2-butanone 4-phosphate synthase / GTP cyclohydrolase II: ribB.
6) 5-Amino-6-(1-D-ribitylamino)uracil + L-3,4-Dihydroxybutan-2-one 4-phosphate => 6,7-Dimethyl-8-(D-ribityl)lumazine. 5-Amino-6-(1-D-ribitylamino)uracil + L-3,4-Dihydroxybutan-2-one 4-phosphate <=> 6,7-Dimethyl-8-(D-ribityl)lumazine + 2 H2O + Orthophosphate (R04457, EC 2.5.1.78). Catalysed by 6,7-dimethyl-8-ribityllumazine synthase: ribH (NMBNZ0533_0731).
7) 6,7-Dimethyl-8-(D-ribityl)lumazine => Riboflavin. 2 6,7-Dimethyl-8-(D-ribityl)lumazine <=> Riboflavin + 5-Amino-6-(1-D-ribitylamino)uracil (R00066, EC 2.5.1.9). Catalysed by riboflavin synthase: ribE (NMBNZ0533_1213).
8) Riboflavin => FMN. ATP + Riboflavin <=> ADP + FMN (R00549, EC 2.7.1.26). Catalysed by riboflavin kinase / FMN adenylyltransferase: ribF (NMBNZ0533_0489).
9) FMN => FAD. ATP + FMN <=> Diphosphate + FAD (R00161, EC 2.7.7.2). Catalysed by riboflavin kinase / FMN adenylyltransferase: ribF.

[Further reactions]
FMN => Reduced FMN. Reduced FMN + NAD+ <=> FMN + NADH + H+ (R05705, EC 1.5.1.36). Catalysed by flavin reductase (NADH): hpaC (NMBNZ0533_0480).
Dimethylallyl phosphate + Reduced FMN => Prenylated FMNH2. Dimethylallyl phosphate + Reduced FMN <=> Prenylated FMNH2 + Orthophosphate (R11225, EC 2.5.1.129). Catalysed by flavin prenyltransferase: ubiX (NMBNZ0533_0381).
Riboflavin => Reduced riboflavin. Reduced riboflavin + NAD+ <=> Riboflavin + NADH + H+ (R09750, EC 1.5.1.36). Catalysed by flavin reductase (NADH): hpaC.
FAD => FADH2. FADH2 + NAD+ <=> FAD + NADH + H+ (R09748, EC 1.5.1.36). Catalysed by flavin reductase (NADH): hpaC.
Dimethylallyl diphosphate => Dimethylallyl phosphate. Dimethylallyl diphosphate + H2O <=> Dimethylallyl phosphate + Orthophosphate (R12896, EC 3.6.1.-). Catalysed by ADP-ribose diphosphatase: NMBNZ0533_1087.
